Sulfur metabolism - Bacillus velezensis FZB42
KEGG pathway bay00920
Organism: Bacillus velezensis FZB42 (Prokaryotes > Bacteria > Bacilli > Bacillus)
Genes are placed on KEGG's reference pathway by orthology. The organism may not use every step.
Class: Metabolism > Energy metabolism

## Assimilatory sulfate reduction, sulfate => H2S (module M00176, complete in this genome)
1. Sulfate <=> Adenylyl sulfate. ATP + Sulfate <=> Diphosphate + Adenylyl sulfate (R00529, EC 2.7.7.4). Catalysed by sulfate adenylyltransferase: sat (RBAM_015420).
2. Adenylyl sulfate => 3'-Phosphoadenylyl sulfate. ATP + Adenylyl sulfate <=> ADP + 3'-Phosphoadenylyl sulfate (R00509, EC 2.7.1.25). Catalysed by adenylylsulfate kinase: cysC (RBAM_015430).
3. 3'-Phosphoadenylyl sulfate => Sulfite. Thioredoxin + 3'-Phosphoadenylyl sulfate <=> Thioredoxin disulfide + Sulfite + Adenosine 3',5'-bisphosphate (R02021, EC 1.8.4.8). Catalysed by phosphoadenosine phosphosulfate reductase: RBAM_015400.
4. Sulfite <=> Hydrogen sulfide. Hydrogen sulfide + 3 NADP+ + 3 H2O <=> Sulfite + 3 NADPH + 3 H+ (R00858, EC 1.8.1.2). Catalysed by sulfite reductase (NADPH) flavoprotein alpha-component: RBAM_030610; sulfite reductase (NADPH) hemoprotein beta-component: cysI (RBAM_030600).

## Cysteine biosynthesis, serine => cysteine (module M00021, complete in this genome)
1. L-Serine => O-Acetyl-L-serine. L-Serine + Acetyl-CoA <=> O-Acetyl-L-serine + CoA (R00586, EC 2.3.1.30). Catalysed by serine O-acetyltransferase: cysE (RBAM_001180).
2. O-Acetyl-L-serine + Hydrogen sulfide => L-Cysteine. O-Acetyl-L-serine + Hydrogen sulfide <=> L-Cysteine + Acetate (R00897, EC 2.5.1.47). Catalysed by cysteine synthase: cysK (RBAM_000840), cysK (RBAM_027070).

## Further reactions
- 3'-Phosphoadenylyl sulfate => Adenylyl sulfate. 3'-Phosphoadenylyl sulfate + H2O <=> Adenylyl sulfate + Orthophosphate (R00508, EC 3.1.3.7). Catalysed by bifunctional oligoribonuclease and PAP phosphatase NrnA: RBAM_026310.
- O-Succinyl-L-homoserine + Hydrogen sulfide => Succinate + L-Homocysteine. O-Succinyl-L-homoserine + Hydrogen sulfide <=> L-Homocysteine + Succinate (R01288, EC 2.5.1.48). Catalysed by cystathionine gamma-synthase: RBAM_011930.
- L-Homocysteine => Hydrogen sulfide. L-Homocysteine + H2O <=> Hydrogen sulfide + Ammonia + 2-Oxobutanoate (R01283, EC 4.4.1.2). Catalysed by cystathionine gamma-lyase / homocysteine desulfhydrase: RBAM_024350.
- Hydrogen sulfide => Polysulfide. n Hydrogen sulfide + n Quinone <=> Polysulfide + n Hydroquinone (R10152, EC 1.8.5.4). Catalysed by sulfide:quinone oxidoreductase: RBAM_019760.
- L-Homoserine => O-Succinyl-L-homoserine. Succinyl-CoA + L-Homoserine <=> CoA + O-Succinyl-L-homoserine (R01777, EC 2.3.1.46). Catalysed by homoserine O-succinyltransferase/O-acetyltransferase: metA (RBAM_020050).
- Alkanesulfonate => Sulfite. Alkanesulfonate + Reduced FMN + Oxygen <=> Aldehyde + FMN + Sulfite + H2O (R07210, EC 1.14.14.5). Catalysed by alkanesulfonate monooxygenase: ssuD (RBAM_009140).
- Methanesulfonic acid => Sulfite. Methanesulfonic acid + Reduced FMN + Oxygen <=> FMN + Sulfite + H2O + Formaldehyde (R10206, EC 1.14.14.34, 1.14.14.5). Catalysed by alkanesulfonate monooxygenase: ssuD.

## Other genes on the map
- RBAM_009120: aliphatic sulfonate ABC transporter substrate-binding protein [K15553]
- RBAM_009130: ABC transporter permease [K15554]
- RBAM_009110: ABC transporter ATP-binding protein [K15555; EC 7.6.2.14]

## Modules complete in this genome
- Cysteine biosynthesis, serine => cysteine (M00021)
- Assimilatory sulfate reduction, sulfate => H2S (M00176)
